1496.2747.PATRIC.KEGGprot.bhi (csbl/cdifficile_diet_interactions): Glycerolipid metabolism
Organism: an organism or community that the file does not name
8 reactions and 15 genes.
The model file names no subsystems; reactions are grouped by the subsystem or pathway that their identifiers have in BiGG, VMH, KEGG or MetaCyc, so a group may be only a fragment of its pathway.
The model names genes by KEGG entries, such as sals:SLNWT_5536. These are probably homologs, not this organism's own genes.

1. Acyl-Coa:1,2-Diacyl-Sn-Glycerol O-Acyltransferase, EC 2.3.1.20
   Triglyceride + CoA <-> Acyl-CoA + 1,2-Diacyl-sn-glycerol  (cytosol)
   Genes: sals:SLNWT_5536

2. UDPglucose:1,2-diacylglycerol 3-D-glucosyltransferase, EC 2.4.1.157, 2.4.1.336
   1,2-Diacyl-sn-glycerol + UDP-glucose <-> Glcbeta1->3acyl2Gro + UDP  (cytosol)
   Genes: cdf:CD630_13440 or mpz:Marpi_0366 or cdf:CD630_00190 or tur:AT726_09390 or tnr:Thena_0183

3. Diglucosyl diacylglycerol synthase, EC 2.4.1.-, 2.4.1.315
   Glcbeta1->3acyl2Gro + UDP-glucose <-> Diglucosyl-diacylglycerol + UDP  (cytosol)
   Genes: cdf:CD630_13440 or cdf:CD630_00190 or tur:AT726_09390

4. ATP:1,2-diacylglycerol 3-phosphotransferase, EC 2.7.1.107
   ATP + 1,2-Diacyl-sn-glycerol <-> 1,2-diacyl-sn-glycerol 3-phosphate + ADP + H+  (cytosol)
   Genes: cdf:CD630_24390 or apr:Apre_0330 or pdc:CDIF630_02283

5. Monoacylglycerol Acylhydrolase, EC 3.1.1.23, 3.1.1.79
   Glyceride + H2O <-> Carboxylic acid + H+ + Glycerol  (cytosol)
   Genes: spoi:IMCC21906_03046 or pob:LPB03_09055

6. ATP:glycerol 3-phosphotransferase, EC 2.7.1.30
   Glycerol + ATP <-> Glycerol-3-phosphate + ADP + H+  (cytosol)
   Genes: cdf:CD630_07410 or cdf:CD630_13820

7. Sn-Glycerol-3-Phosphate Phosphohydrolase, EC 3.1.3.21
   Glycerol-3-phosphate + H2O -> Glycerol + Phosphate  (cytosol)
   Genes: vig:BKP57_15180

8. D-Glyceraldehyde:Nad+ Oxidoreductase, EC 1.2.1.3
   H2O + NAD + D-Glyceraldehyde -> NADH + 2 H+ + Glycerate  (cytosol)
   Genes: cdf:CD630_22060

Genes: cdf:CD630_07410, cdf:CD630_13820, cdf:CD630_13440, cdf:CD630_00190, tur:AT726_09390, mpz:Marpi_0366, tnr:Thena_0183, sals:SLNWT_5536, cdf:CD630_24390, apr:Apre_0330, pdc:CDIF630_02283, vig:BKP57_15180, spoi:IMCC21906_03046, pob:LPB03_09055, cdf:CD630_22060